Pyruvate metabolism in Synechococcus sp. (strain WH8102)
Subsystem of Path2Models BMID000000142026, a genome-scale metabolic model of Synechococcus sp. (strain WH8102). It holds 28 reactions and 25 genes.
The model assigns no subsystems; reactions are grouped by the KEGG pathway of their KEGG reaction, so a group may be only a fragment of its pathway. Arrows are two-way because the pipeline did not curate directions.

1. ATP:acetate phosphotransferase (MNXR390_i), EC 2.7.2.1, 2.7.2.15
   acetyl phosphate(2-) + ADP <-> acetate + ATP  (intracellular)
   Genes: SYNW0155
   KEGG R00315

2. Acetaldehyde:NAD+ oxidoreductase (MNXR657_i), EC 1.17.1.4, 1.2.1.18, 1.2.1.19, 1.2.1.21, 1.2.1.22, 1.2.1.24, 1.2.1.28, 1.2.1.3, 1.2.1.31, 1.2.1.32, 1.2.1.36, 1.2.1.39, 1.2.1.41, 1.2.1.46, 1.2.1.47, 1.2.1.48, 1.2.1.5, 1.2.1.69, 1.2.1.8, 1.5.1.12
   H2O + acetaldehyde + NAD(+) <-> 2 H(+) + NADH(2-) + acetate  (intracellular)
   Genes: SYNW1956
   KEGG R00710

3. ATP:acetate adenylyltransferase (MNXR56306_i), EC 6.2.1.1
   H(+) + acetate + ATP <-> diphosphate(3-) + acetyl AMP  (intracellular)
   Genes: SYNW1013
   KEGG R00316

4. acetyl adenylate:CoA acetyltransferase (MNXR56276_i), EC 6.2.1.1
   H(+) + AMP + acetyl-CoA(4-) <-> CoA + acetyl AMP  (intracellular)
   Genes: SYNW1013
   KEGG R00236

5. diphosphate:acetate phosphotransferase (MNXR8294_i), EC 2.7.2.12
   acetyl phosphate(2-) + phosphate <-> diphosphate(3-) + acetate  (intracellular)
   Genes: SYNW0155
   KEGG R00320

6. Acetaldehyde:NADP+ oxidoreductase (MNXR658_i), EC 1.2.1.3, 1.2.1.4, 1.2.1.5
   H2O + NADP(+) + acetaldehyde <-> 2 H(+) + acetate + NADPH  (intracellular)
   Genes: SYNW1956
   KEGG R00711

7. Acetyl phosphate phosphohydrolase (MNXR461_i), EC 3.6.1.7
   H2O + acetyl phosphate(2-) <-> H(+) + acetate + phosphate  (intracellular)
   Genes: SYNW0747
   KEGG R00317

8. Acetate:CoA ligase (ADP-forming) (MNXR9724_i), EC 6.2.1.13
   CoA + acetate + ATP <-> acetyl-CoA(4-) + ADP + phosphate  (intracellular)
   Genes: SYNW1013
   KEGG R00229

9. acetyl-CoA:enzyme N6-(dihydrolipoyl)lysine S-acetyltransferase (MNXR15075_i), EC 2.3.1.12
   dihydrolipoylprotein + acetyl-CoA(4-) <-> CoA + [Dihydrolipoyllysine-residue acetyltransferase] S-acetyldihydrolipoyllysine  (intracellular)
   Genes: SYNW0671 or SYNW1055 or SYNW1620 or SYNW1630
   KEGG R02569

10. R03270 (MNXR59470_i), EC 1.2.4.1
   H(+) + [Dihydrolipoyllysine-residue acetyltransferase] S-acetyldihydrolipoyllysine + Thiamine diphosphate <-> 2-Hydroxyethyl-ThPP + Enzyme N6-(lipoyl)lysine  (intracellular)
   Genes: SYNW1055 or SYNW1620 or SYNW0671 or SYNW1630
   KEGG R03270

11. pyruvate:thiamin diphosphate acetaldehydetransferase (decarboxylating) (MNXR59103_i), EC 1.2.4.1, 2.2.1.6, 4.1.1.1
   H(+) + H(+) + pyruvate + Thiamine diphosphate <-> CO(2) + 2-Hydroxyethyl-ThPP  (intracellular)
   Genes: SYNW1055 or SYNW1620 or SYNW0680 or SYNW1746 or SYNW0671 or SYNW1630
   KEGG R00014

12. phosphate:oxaloacetate carboxy-lyase (adding phosphate;phosphoenolpyruvate-forming) (MNXR4381_i), EC 4.1.1.31
   H(+) + oxaloacetate + phosphate <-> CO(2) + H2O + phosphoenolpyruvate  (intracellular)
   Genes: SYNW2047
   KEGG R00345

13. pyruvate:ferredoxin 2-oxidoreductase (CoA-acetylating) (MNXR56605_i), EC 1.2.7.-, 1.2.7.1
   H(+) + CO(2) + reduced ferredoxin + acetyl-CoA(4-) <-> CoA + oxidized ferredoxin + pyruvate  (intracellular)
   Genes: SYNW0671 or SYNW1055 or SYNW1620 or SYNW1630
   KEGG R01196

14. ATP:pyruvate 2-O-phosphotransferase (MNXR4545_i), EC 2.7.1.40
   pyruvate + ATP <-> H(+) + ADP + phosphoenolpyruvate  (intracellular)
   Genes: SYNW1298 or SYNW2358
   KEGG R00200

15. NTP:pyruvate O2-phosphotransferase (MNXR15015_i), EC 2.7.1.40
   pyruvate + ribonucleoside triphosphate <-> ribonucleoside diphosphate + phosphoenolpyruvate  (intracellular)
   Genes: SYNW1298
   KEGG R02320

16. ATP:oxaloacetate carboxy-lyase (transphosphorylating;phosphoenolpyruvate-forming) (MNXR4383_i), EC 4.1.1.49
   CO(2) + ADP + phosphoenolpyruvate <-> ATP + oxaloacetate  (intracellular)
   Genes: SYNW2047
   KEGG R00341

17. (S)-Malate:(acceptor) oxidoreductase (MNXR59231_i), EC 1.1.5.4, 1.1.99.16
   H(+) + FAD + (S)-malate <-> H(+) + FADH2 + oxaloacetate  (intracellular)
   Genes: SYNW1686
   KEGG R01257

18. GTP:oxaloacetate carboxy-lyase (adding GTP;phosphoenolpyruvate-forming) (MNXR55831_i), EC 4.1.1.32
   H(+) + oxaloacetate + GTP <-> CO(2) + GDP(2-) + phosphoenolpyruvate  (intracellular)
   Genes: SYNW2047
   KEGG R00431

19. ITP:oxaloacetate carboxy-lyase (adding ITP; phosphoenolpyruvate-forming) (MNXR57656_i), EC 4.1.1.32, 4.1.1.49
   H(+) + CO(2) + phosphoenolpyruvate + IDP <-> ITP(3-) + oxaloacetate  (intracellular)
   Genes: SYNW2047
   KEGG R00726

20. ATP:pyruvate,water phosphotransferase (MNXR4414_i), EC 2.7.9.2
   H2O + pyruvate + ATP <-> 2 H(+) + AMP + phosphoenolpyruvate + phosphate  (intracellular)
   Genes: SYNW1298
   KEGG R00199

21. Acetyl-CoA:formate C-acetyltransferase (MNXR4175_i), EC 1.97.1.4, 2.3.1.54
   CoA + pyruvate <-> acetyl-CoA(4-) + formate  (intracellular)
   Genes: SYNW0671 or SYNW1055 or SYNW1620 or SYNW1630
   KEGG R00212

22. acetyl-CoA:3-methyl-2-oxobutanoate C-acetyltransferase (thioester-hydrolysing, carboxymethyl-forming) (MNXR3135_i), EC 2.3.3.13, 4.1.3.12
   H2O + acetyl-CoA(4-) + 3-methyl-2-oxobutanoate <-> H(+) + CoA + (2S)-2-isopropylmalate(2-)  (intracellular)
   Genes: SYNW0730
   KEGG R01213

23. Acetyl-CoA:carbon-dioxide ligase (ADP-forming) (MNXR358_i), EC 6.4.1.2
   H(+) + malonyl-CoA(5-) + ADP + phosphate <-> acetyl-CoA(4-) + ATP + bicarbonate  (intracellular)
   Genes: SYNW0034 or SYNW0336 or SYNW0788 or SYNW1736
   KEGG R00742

24. enzyme N6-(dihydrolipoyl)lysine:NAD+ oxidoreductase (MNXR60456_i), EC 1.8.1.4
   H(+) + NADH(2-) + Enzyme N6-(lipoyl)lysine <-> dihydrolipoylprotein + NAD(+)  (intracellular)
   Genes: SYNW1630 or SYNW0671 or SYNW1055 or SYNW1620
   KEGG R07618

25. (R)-S-Lactoylglutathione methylglyoxal-lyase (isomerizing) (MNXR3231_i), EC 4.4.1.5
   methylglyoxal + glutathione <-> (R)-S-lactoylglutathionate(1-)  (intracellular)
   Genes: SYNW2347
   KEGG R02530

26. (R)-S-Lactoylglutathione hydrolase (MNXR2772_i), EC 3.1.2.6
   H(+) + (R)-lactate + glutathione <-> (R)-S-lactoylglutathionate(1-) + H2O  (intracellular)
   Genes: SYNW1543
   KEGG R01736

27. Succinate:ubiquinone oxidoreductase (MNXR35686_i), EC 1.3.5.1
   succinate(2-) + Ubiquinone <-> Ubiquinol + fumarate(2-)  (intracellular)
   Genes: SYNW0590 or SYNW0591 or SYNW0592
   KEGG R02164

28. (S)-malate hydro-lyase (fumarate-forming) (MNXR2338_i), EC 4.2.1.2
   H2O + fumarate(2-) <-> (S)-malate  (intracellular)
   Genes: SYNW0637
   KEGG R01082

Genes: SYNW1956, SYNW1055, SYNW1620, SYNW0680, SYNW1746, SYNW0671, SYNW1630, SYNW1298, SYNW2358, SYNW0637, SYNW0730, SYNW0155, SYNW2047, SYNW2347, SYNW1543, SYNW1686, SYNW1013, SYNW0034, SYNW0336, SYNW0788, SYNW1736, SYNW0747, SYNW0590, SYNW0591, SYNW0592